Reactions with no subsystem in Fusobacterium ulcerans (metagenomic species pangenome msp_0266) (part 3 of 3)
Subsystem of Gut microbiome atlas model msp_0266, a genome-scale metabolic model of Fusobacterium ulcerans (metagenomic species pangenome msp_0266). It holds 505 reactions.

reaction | equation | compartment | EC | gene rule | PMID
(3R)-3-Hydroxyacyl-CoA hydro-lyase | (R)-3-Hydroxyacyl-CoA ⇌ H2O + cis-2,3-Dehydroacyl-CoA | cytosol | 4.2.1.17 | - | -
ADP-D-ribosyl-[dinitrogen reductase] ADPribosylhydrolase | H2O + ADP-D-ribosyl-[dinitrogen reductase] ⇌ ADP-D-ribose + [Dinitrogen reductase] | cytosol | 3.2.2.24 | - | -
rxn06394 | H2O + GM3 → Neu5Ac + LacCer | cytosol | 3.2.1.18 | - | -
5,10-Methylenetetrahydrofolate:tRNA-UpsiC | 5-10-Methylenetetrahydrofolate + FADH2 + tRNA UpsiC → FAD + Tetrahydrofolate + tRNA TpsiC | cytosol | 2.1.1.74 | - | -
tRNA-guanine:queuine tRNA-ribosyltransferase | Base Q + tRNA guanine → H+ + Guanine + tRNA queuine | cytosol | 2.4.2.29 | - | -
Monoamide of a dicarboxylic acid amidohydrolase | H2O + Monoamide of a dicarboxylic acid → NH3 + Dicarboxylate | cytosol | 3.5.1.3 | - | -
(S)-2-haloacid halidohydrolase | H2O + (S)-2-Haloacid ⇌ 2 H+ + Halide + (R)-2-Hydroxyacid | cytosol | 3.8.1.2, 3.8.1.10 | - | -
Monocarboxylic acid amide amidohydrolase | H2O + Monocarboxylic acid amide → NH3 + Carboxylic acid | cytosol | 3.5.1.4 | - | -
S-(2-Hydroxyacyl)glutathione hydrolase | H2O + S-(2-Hydroxyacyl)glutathione → GSH + 2-Hydroxy carboxylate | cytosol | 3.1.2.6 | - | -
arsenate reductase | 2 GSH + 2 H+ + Arsenate ⇌ H2O + Oxidized glutathione + Arsenite | cytosol | 1.20.4.1 | - | -
glutathione:NAD+ oxidoreductase | NADH + H+ + Oxidized glutathione → NAD + 2 GSH | cytosol | 1.8.1.7 | - | -
(5-Glutamyl)-peptide:amino-acid 5-glutamyltransferase | H+ + Amino acid + (5-L-Glutamyl)-peptide ⇌ Peptide + 5-L-Glutamyl amino acid | cytosol | 2.3.2.2 | - | -
(5-Glutamyl)-peptide:amino-acid 5-glutamyltransferase | H+ + Se-Methylselenocysteine + (5-L-Glutamyl)-peptide ⇌ 5-L-Glutamyl-Se-methylselenocysteine + Peptide | cytosol | 2.3.2.2 | - | -
Aminoacyl-tRNA aminoacylhydrolase | H2O + N-Substituted aminoacyl-tRNA → H+ + tRNA + N-Substituted amino acid | cytosol | 3.1.1.29 | - | -
Phosphatidylcholine:retinol-(cellular-retinol-binding-protein) | Lecithin + Retinol-(cellular-retinol-binding-protein) ⇌ 3-Lysolecithin + Retinyl-ester-(cellular-retinol-binding-protein) | cytosol | 2.3.1.135 | - | -
2-Acyl-sn-glycero-3-phosphocholine acylhydrolase | H2O + 3-Lysolecithin → Carboxylic acid + H+ + Glycerophosphocholine | cytosol | 3.1.1.5 | - | -
rxn06760 | H2O + GD1a → Neu5Ac + GM1 | cytosol | 3.2.1.18 | - | -
D-Galactosyl-N-acetyl-D-galactosaminyl-(N-acetylneuraminyl)-D- | H2O + GM1 → Galactose + GM2 | cytosol | 3.2.1.23 | - | -
rxn06752 | H2O + GM2 → Neu5Ac + GA2 | cytosol | 3.2.1.18 | - | -
Cyanoglycoside glucohydrolase | H2O + Cyanoglycoside → D-Glucose + Cyanohydrin | cytosol | 3.2.1.21 | - | -
rxn06889 | cis-3-Chloro-2-propene-1-ol → 2 H+ + cis-3-Chloroallyl aldehyde | cytosol | 1.1.1.1 | - | -
rubredoxin:superoxide oxidoreductase | 2 H+ + O2- + Reduced rubredoxin ⇌ H2O2 + Oxidized rubredoxin | cytosol | 1.15.1.2 | - | -
N-carbamoyl-L-amino acid amidohydrolase | H2O + H+ + N-Carbamoyl-L-amino acid ⇌ CO2 + NH3 + L-Amino acid | cytosol | 3.5.1.87 | - | -
rxn07056 | H2O + Amide → NH3 + Carboxylic acid | cytosol | 3.5.1.1, 3.5.1.2, 3.5.1.3, 3.5.1.4, 3.5.1.5, 3.5.1.6, 3.5.1.12, 3.5.1.19, 3.5.1.20, 3.5.1.29, 3.5.1.30, 3.5.1.35, 3.5.1.38, 3.5.1.42, 3.5.1.43, 3.5.1.44 | - | -
rxn07059 | NH3 + Amide → H2O + H+ + Amidines | cytosol | 3.5.3.5, 3.5.3.6, 3.5.3.9, 3.5.3.12, 3.5.3.13 | - | -
NADH:quinone oxidoreductase | NADH + H+ + Chinone → NAD + Quinol | cytosol | 1.6.5.2 | - | -
rxn07846 | 2 GTP ⇌ 2 PPi + cdiGMP | cytosol | 4.6.1.- | - | -
3-oxoacyl-[acyl-carrier-protein] reductase (n-C12:1) | NADPH + H+ + 3-oxo-cis-dodec-5-enoyl-[acyl-carrier protein] → NADP + (R)-3-hydroxy-cis-dodec-5-enoyl-[acyl-carrier protein] | cytosol | 1.1.1.100 | - | -
3-oxoacyl-[acyl-carrier-protein] reductase (n-C14:1) | NADPH + H+ + 3-oxo-cis-myristol-7-eoyl-[acyl-carrier protein] → NADP + (R)-3-hydroxy-cis-myristol-7-eoyl-[acyl-carrier protein] | cytosol | 1.1.1.100 | - | -
3-oxoacyl-[acyl-carrier-protein] reductase (n-C16:1) | NADPH + H+ + 3-oxo-cis-palm-9-eoyl-[acyl-carrier protein] → NADP + (R)-3-hydroxy-cis-palm-9-eoyl-[acyl-carrier protein] | cytosol | 1.1.1.100 | - | -
3-oxoacyl-[acyl-carrier-protein] reductase (n-C18:0) | NADPH + H+ + 3-Oxooctadecanoyl-[acyl-carrier protein] → NADP + R-3-Hydroxyoctadecanoyl-acyl-carrierprotein- | cytosol | 1.1.1.100 | - | -
3-oxoacyl-[acyl-carrier-protein] reductase (n-C18:1) | NADPH + H+ + 3-oxo-cis-vacc-11-enoyl-[acyl-carrier protein] → NADP + (R)-3-hydroxy-cis-vacc-11-enoyl-[acyl-carrier protein] | cytosol | 1.1.1.100 | - | -
3-oxoacyl-[acyl-carrier-protein] reductase (n-C4:0) | NADPH + H+ + Acetoacetyl-ACP → NADP + (R)-3-Hydroxyacyl-[acyl-carrier protein] | cytosol | 1.1.1.100 | - | -
Arbutin 6-phosphate glucohydrolase | H2O + Arbutin-6P → D-glucose-6-phosphate + Quinol | cytosol | 3.2.1.86 | - | -
Biotin synthase | S-Adenosyl-L-methionine + S + Dethiobiotin → L-Methionine + H+ + BIOT + 5'-Deoxyadenosine | cytosol | 2.8.1.6 | - | -
diacylglycerol kinase (n-C12:0) | ATP + 1,2-Diacyl-sn-glycerol didodecanoyl → ADP + 1,2-didodecanoyl-sn-glycerol 3-phosphate | cytosol | 2.7.1.107 | - | -
diacylglycerol kinase (n-C14:0) | ATP + 1,2-Diacyl-sn-glycerol ditetradecanoyl → ADP + 1,2-ditetradecanoyl-sn-glycerol 3-phosphate | cytosol | 2.7.1.107 | - | -
diacylglycerol kinase (n-C14:1) | ATP + 1,2-Diacyl-sn-glycerol ditetradec-7-enoyl → ADP + 1,2-ditetradec-7-enoyl-sn-glycerol 3-phosphate | cytosol | 2.7.1.107 | - | -
diacylglycerol kinase (n-C16:0) | ATP + 1,2-Diacyl-sn-glycerol dihexadecanoyl → ADP + 1,2-dihexadecanoyl-sn-glycerol 3-phosphate | cytosol | 2.7.1.107 | - | -
diacylglycerol kinase (n-C16:1) | ATP + 1,2-Diacyl-sn-glycerol dihexadec-9-enoyl → ADP + 1,2-dihexadec-9-enoyl-sn-glycerol 3-phosphate | cytosol | 2.7.1.107 | - | -
diacylglycerol kinase (n-C18:0) | ATP + 1,2-Diacyl-sn-glycerol dioctadecanoyl → ADP + 1,2-dioctadecanoyl-sn-glycerol 3-phosphate | cytosol | 2.7.1.107 | - | -
diacylglycerol kinase (n-C18:1) | ATP + 1,2-Diacyl-sn-glycerol dioctadec-11-enoyl → ADP + 1,2-dioctadec-11-enoyl-sn-glycerol 3-phosphate | cytosol | 2.7.1.107 | - | -
enoyl-[acyl-carrier-protein] reductase (NADH) (n-C12:1) | NADH + H+ + trans-3-cis-5-dodecenoyl-[acyl-carrier protein] → NAD + cis-dodec-5-enoyl-[acyl-carrier protein] | cytosol | 1.3.1.9 | - | -
enoyl-[acyl-carrier-protein] reductase (NADH) (n-C14:1) | NADH + H+ + trans-3-cis-7-myristoleoyl-[acyl-carrier protein] → NAD + Tetradecenoyl-ACP | cytosol | 1.3.1.9 | - | -
enoyl-[acyl-carrier-protein] reductase (NADH) (n-C16:1) | NADH + H+ + trans-3-cis-9-palmitoleoyl-[acyl-carrier protein] → NAD + Hexadecenoyl-ACP | cytosol | 1.3.1.9 | - | -
enoyl-[acyl-carrier-protein] reductase (NADH) (n-C18:0) | NADH + H+ + trans-octadec-2-enoyl-[acyl-carrier protein] → NAD + Octadecanoyl-ACP | cytosol | 1.3.1.9 | - | -
enoyl-[acyl-carrier-protein] reductase (NADH) (n-C18:1) | NADH + H+ + trans-3-cis-11-vacceoyl-[acyl-carrier protein] → NAD + Octadecenoyl-ACP | cytosol | 1.3.1.9 | - | -
3-hydroxyacyl-CoA dehydratase (3-hydroxyoctadecanoyl-CoA) | H2O + (2E)-Octadecenoyl-CoA → (S)-3-Hydroxyoctadecanoyl-CoA | cytosol | 4.2.1.17 | - | -
fatty-acid-CoA ligase (decanoate transport via vectoral Co-A coupling) | ATP + CoA + H+ + Decanoate → PPi + AMP + Decanoyl-CoA | cytosol | 6.2.1.3 | - | -
fatty-acid-CoA ligase (hexanoate transport via vectoral Co-A coupling) | ATP + CoA + H+ + Hexanoate → PPi + AMP + Hexanoyl-CoA | cytosol | 6.2.1.3 | - | -
fatty-acid-CoA ligase (octanoate transport via vectoral Co-A coupling) | ATP + CoA + H+ + octanoate → PPi + AMP + Octanoyl-CoA | cytosol | 6.2.1.3 | - | -
Glycerophosphodiester phosphodiesterase (Glycerophosphoserine) | H2O + Glycerophosphoserine → L-Serine + Glycerol-3-phosphate | cytosol | 3.1.4.46 | - | -
Lysophospholipase L1 (2-acylglycerophosphoethanolamine, n-C12:0) (periplasm) | H2O + 1-Acyl-sn-glycero-3-phosphoethanolamine dodecanoyl → H+ + Glycerophosphoethanolamine + ddca | cytosol | 3.1.1.5 | - | -
Lysophospholipase L1 (2-acylglycerophosphoethanolamine, n-C14:0) (periplasm) | H2O + 1-Acyl-sn-glycero-3-phosphoethanolamine tetradecanoyl → H+ + Glycerophosphoethanolamine + Myristic acid | cytosol | 3.1.1.5 | - | -
Lysophospholipase L1 (2-acylglycerophosphoethanolamine, n-C14:1) (periplasm) | H2O + 1-Acyl-sn-glycero-3-phosphoethanolamine tetradec-7-enoyl → H+ + Glycerophosphoethanolamine + tetradecenoate | cytosol | 3.1.1.5 | - | -
Lysophospholipase L1 (2-acylglycerophosphoethanolamine, n-C16:0) (periplasm) | H2O + 1-Acyl-sn-glycero-3-phosphoethanolamine hexadecanoyl → H+ + Palmitate + Glycerophosphoethanolamine | cytosol | 3.1.1.5 | - | -
Lysophospholipase L1 (2-acylglycerophosphoethanolamine, n-C16:1) (periplasm) | H2O + 1-Acyl-sn-glycero-3-phosphoethanolamine hexadec-9-enoyl → H+ + Glycerophosphoethanolamine + hexadecenoate | cytosol | 3.1.1.5 | - | -
Lysophospholipase L1 (2-acylglycerophosphoethanolamine, n-C18:0) (periplasm) | H2O + H+ + L-2-Lysophosphatidylethanolamine → Glycerophosphoethanolamine + ocdca | cytosol | 3.1.1.5 | - | -
Lysophospholipase L1 (2-acylglycerophosphoethanolamine, n-C18:1) (periplasm) | H2O + L-2-Lysophosphatidylethanolamine → H+ + Glycerophosphoethanolamine + octadecenoate | cytosol | 3.1.1.5 | - | -
Lysophospholipase L1 (2-acylglycerophosphoglycerol, n-C12:0) (periplasm) | H2O + 1-Acyl-sn-glycero-3-phosphoglycerol dodecanoyl → H+ + ddca + Glycerophosphoglycerol | cytosol | 3.1.1.5 | - | -
Glycerophosphodiester phosphodiesterase (Glycerophosphoglycerol) | H2O + Glycerophosphoglycerol → Glycerol-3-phosphate + Glycerol | cytosol | 3.1.4.46 | - | -
Lysophospholipase L1 (2-acylglycerophosphoglycerol, n-C14:0) (periplasm) | H2O + 1-Acyl-sn-glycero-3-phosphoglycerol tetradecanoyl → H+ + Glycerophosphoglycerol + Myristic acid | cytosol | 3.1.1.5 | - | -
Lysophospholipase L1 (2-acylglycerophosphoglycerol, n-C14:1) (periplasm) | H2O + 1-Acyl-sn-glycero-3-phosphoglycerol tetradec-7-enoyl → H+ + Glycerophosphoglycerol + tetradecenoate | cytosol | 3.1.1.5 | - | -
Lysophospholipase L1 (2-acylglycerophosphoglycerol, n-C16:0) (periplasm) | H2O + 1-Acyl-sn-glycero-3-phosphoglycerol hexadecanoyl → H+ + Palmitate + Glycerophosphoglycerol | cytosol | 3.1.1.5 | - | -
Lysophospholipase L1 (2-acylglycerophosphoglycerol, n-C16:1) (periplasm) | H2O + 1-Acyl-sn-glycero-3-phosphoglycerol hexadec-9-enoyl → H+ + Glycerophosphoglycerol + hexadecenoate | cytosol | 3.1.1.5 | - | -
Lysophospholipase L1 (2-acylglycerophosphoglycerol, n-C18:0) (periplasm) | H2O + 1-Acyl-sn-glycero-3-phosphoglycerol octadecanoyl → H+ + ocdca + Glycerophosphoglycerol | cytosol | 3.1.1.5 | - | -
Lysophospholipase L1 (2-acylglycerophosphoglycerol, n-C18:1) (periplasm) | H2O + 1-Acyl-sn-glycero-3-phosphoglycerol octadec-11-enoyl → H+ + Glycerophosphoglycerol + octadecenoate | cytosol | 3.1.1.5 | - | -
Lysophospholipase L2 (2-acylglycerophosphotidate, n-C12:0) | H2O + 2-dodecanoyl-sn-glycerol 3-phosphate → H+ + Glycerol-3-phosphate + ddca | cytosol | 3.1.1.5 | - | -
Lysophospholipase L2 (2-acylglycerophosphotidate, n-C14:0) | H2O + 2-tetradecanoyl-sn-glycerol 3-phosphate → H+ + Glycerol-3-phosphate + Myristic acid | cytosol | 3.1.1.5 | - | -
Lysophospholipase L2 (2-acylglycerophosphotidate, n-C14:1) | H2O + 2-tetradec-7-enoyl-sn-glycerol 3-phosphate → H+ + Glycerol-3-phosphate + tetradecenoate | cytosol | 3.1.1.5 | - | -
Lysophospholipase L2 (2-acylglycerophosphotidate, n-C16:0) | H2O + 2-hexadecanoyl-sn-glycerol 3-phosphate → H+ + Glycerol-3-phosphate + Palmitate | cytosol | 3.1.1.5 | - | -
Lysophospholipase L2 (2-acylglycerophosphotidate, n-C16:1) | H2O + 2-hexadec-9-enoyl-sn-glycerol 3-phosphate → H+ + Glycerol-3-phosphate + hexadecenoate | cytosol | 3.1.1.5 | - | -
Lysophospholipase L2 (2-acylglycerophosphotidate, n-C18:0) | H2O + 2-octadecanoyl-sn-glycerol 3-phosphate → H+ + Glycerol-3-phosphate + ocdca | cytosol | 3.1.1.5 | - | -
Lysophospholipase L2 (2-acylglycerophosphotidate, n-C18:1) | H2O + 2-octadec-11-enoyl-sn-glycerol 3-phosphate → H+ + Glycerol-3-phosphate + octadecenoate | cytosol | 3.1.1.5 | - | -
Lysophospholipase L2 (2-acylglycerophosphoethanolamine, n-C12:0) | H2O + 2-Acyl-sn-glycero-3-phosphoethanolamine dodecanoyl → H+ + Glycerophosphoethanolamine + ddca | cytosol | 3.1.1.5 | - | -
Lysophospholipase L2 (2-acylglycerophosphoethanolamine, n-C14:0) | H2O + 2-Acyl-sn-glycero-3-phosphoethanolamine tetradecanoyl → H+ + Glycerophosphoethanolamine + Myristic acid | cytosol | 3.1.1.5 | - | -
Lysophospholipase L2 (2-acylglycerophosphoethanolamine, n-C14:1) | H2O + 2-Acyl-sn-glycero-3-phosphoethanolamine tetradec-7-enoyl → H+ + Glycerophosphoethanolamine + tetradecenoate | cytosol | 3.1.1.5 | - | -
Lysophospholipase L2 (2-acylglycerophosphoethanolamine, n-C16:0) | H2O + 2-Acyl-sn-glycero-3-phosphoethanolamine (n-C16:0) → H+ + Palmitate + Glycerophosphoethanolamine | cytosol | 3.1.1.5 | - | -
Lysophospholipase L2 (2-acylglycerophosphoethanolamine, n-C16:1) | H2O + 2-Acyl-sn-glycero-3-phosphoethanolamine hexadec-9-enoyl → H+ + Glycerophosphoethanolamine + hexadecenoate | cytosol | 3.1.1.5 | - | -
Lysophospholipase L2 (2-acylglycerophosphoethanolamine, n-C18:0) | H2O + 2-Acyl-sn-glycero-3-phosphoethanolamine (n-C18:0) → H+ + Glycerophosphoethanolamine + ocdca | cytosol | 3.1.1.5 | - | -
Lysophospholipase L2 (2-acylglycerophosphoethanolamine, n-C18:1) | H2O + 2-Acyl-sn-glycero-3-phosphoethanolamine octadec-11-enoyl → H+ + Glycerophosphoethanolamine + octadecenoate | cytosol | 3.1.1.5 | - | -
Lysophospholipase L2 (2-acylglycerophosphoglycerol, n-C12:0) | H2O + 2-Acyl-sn-glycero-3-phosphoglycerol dodecanoyl → H+ + ddca + Glycerophosphoglycerol | cytosol | 3.1.1.5 | - | -
Lysophospholipase L2 (2-acylglycerophosphoglycerol, n-C14:0) | H2O + 2-Acyl-sn-glycero-3-phosphoglycerol tetradecanoyl → H+ + Glycerophosphoglycerol + Myristic acid | cytosol | 3.1.1.5 | - | -
Lysophospholipase L2 (2-acylglycerophosphoglycerol, n-C14:1) | H2O + 2-Acyl-sn-glycero-3-phosphoglycerol tetradec-7-enoyl → H+ + Glycerophosphoglycerol + tetradecenoate | cytosol | 3.1.1.5 | - | -
Lysophospholipase L2 (2-acylglycerophosphoglycerol, n-C16:0) | H2O + 2-Acyl-sn-glycero-3-phosphoglycerol hexadecanoyl → H+ + Palmitate + Glycerophosphoglycerol | cytosol | 3.1.1.5 | - | -
Lysophospholipase L2 (2-acylglycerophosphoglycerol, n-C16:1) | H2O + 2-Acyl-sn-glycero-3-phosphoglycerol hexadec-9-enoyl → H+ + Glycerophosphoglycerol + hexadecenoate | cytosol | 3.1.1.5 | - | -
Lysophospholipase L2 (2-acylglycerophosphoglycerol, n-C18:0) | H2O + 2-Acyl-sn-glycero-3-phosphoglycerol octadecanoyl → H+ + ocdca + Glycerophosphoglycerol | cytosol | 3.1.1.5 | - | -
Lysophospholipase L2 (2-acylglycerophosphoglycerol, n-C18:1) | H2O + 2-Acyl-sn-glycero-3-phosphoglycerol octadec-11-enoyl → H+ + Glycerophosphoglycerol + octadecenoate | cytosol | 3.1.1.5 | - | -
Lysyl-tRNA synthetase | ATP + L-Lysine + H+ + tRNA(Lys) → PPi + AMP + L-Lysine-tRNA (Lys) | cytosol | 6.1.1.6 | - | -
murein L,D-carboxypeptidase (murein5px4p) (periplasm) | H2O + two disacharide linked murein units, pentapeptide crosslinked tetrapeptide (A2pm->D-ala) (middle of chain) ⇌ Ala-Ala + two disacharide linked murein units, tripeptide crosslinked tetrapeptide (A2pm->D-ala) (middle of chain) | cytosol | 3.4.17.13 | - | -
murein L,D-carboxypeptidase (murein5p5p) (periplasm) | H2O + two linked disacharide pentapeptide murein units (uncrosslinked, middle of chain) ⇌ Ala-Ala + two linked disacharide pentapeptide and tripeptide murein units (uncrosslinked, middle of chain) | cytosol | 3.4.17.13 | - | -
murein L,D-carboxypeptidase (murein5px3p) (periplasm) | H2O + two disacharide linked murein units, pentapeptide corsslinked tripeptide (A2pm->A2pm) (middle of chain) ⇌ Ala-Ala + two disacharide linked murein units, tripeptide crosslinked tripeptide (A2pm->A2pm) (middle of chain) | cytosol | 3.4.17.13 | - | -
5'-nucleotidase (dIMP) | H2O + dIMP → Phosphate + H+ + Deoxyinosine | cytosol | 3.1.3.5 | - | -
polyphosphate kinase | ATP + Phosphate + H+ ⇌ ADP + PPi | cytosol | 2.7.4.1 | - | -
UDP-N-acetyl-D-glucosamine pyrophosphohydrolase (periplasm) | H2O + UDP-N-acetylglucosamine → UMP + N-Acetyl-D-glucosamine1-phosphate | cytosol | 3.6.1.45 | - | -
N-acetyl-D-glucosamine 1-phosphatase (periplasm) | H2O + N-Acetyl-D-glucosamine1-phosphate → Phosphate + H+ + N-Acetyl-D-glucosamine | cytosol | 3.1.3.10 | - | -
UDPgalactose pyrophosphohydrolase | H2O + UDP-galactose → UMP + D-Galactose 1-phosphate | cytosol | 3.6.1.45 | - | -
D-galactose 1-phosphatase | H2O + D-Galactose 1-phosphate → Phosphate + H+ + Galactose | cytosol | 3.1.3.10 | - | -
UDP-D-glucuronate pyrophosphohydrolase (periplasm) | H2O + UDPglucuronate → UMP + D-Glucuronate 1-phosphate | cytosol | 3.6.1.45 | - | -
L-sorbitol dehydrogenase (L-sorbose-producing) | NADH + H+ + L-Sorbose → NAD + D-Gulitol | cytosol | 1.1.1.14 | - | -
1,4-alpha-glucan branching enzyme | Amylose ⇌ Glycogen | cytosol | 2.4.1.18 | - | -
cpd00155 phosphorylase | Phosphate + H+ + Glycogen ⇌ Glucose-1-phosphate + glycogen(n-1) | cytosol | 2.4.1.1 | - | -
glycogen phosphorylase | Phosphate + H+ + branching glycogen ⇌ Glucose-1-phosphate + glycogen(n-1)branch | cytosol | 2.4.1.1 | - | -
glycogen synthase (ADPGlc) | ADPglucose + glycogen(n-1) ⇌ ADP + Glycogen | cytosol | 2.4.1.21 | - | -
1,4-alpha-glucan branching enzyme (glycogen -> bglycogen) | Glycogen ⇌ branching glycogen | cytosol | 2.4.1.18 | - | -
glutamate-5-semialdehyde dehydrogenase | NADH + L-Glutamyl 5-phosphate ⇌ NAD + Phosphate + L-Glutamate5-semialdehyde | cytosol | 1.2.1.41 | - | -
fatty-acid--CoA ligase (n-C26:0), peroxisomal | ATP + CoA + H+ + hexacosanoate → PPi + AMP + Hexacosanoyl-CoA | cytosol | 6.2.1.3 | - | -
fatty-acid--CoA ligase (n-C24:0), peroxisomal | ATP + CoA + H+ + tetracosanoate → PPi + AMP + Lignoceroyl-CoA | cytosol | 6.2.1.3 | - | -
fatty-acid--CoA ligase (octadecynoate) | ATP + CoA + H+ + octadecynoate → PPi + AMP + Octadecynoyl-CoA | cytosol | 6.2.1.3 | - | -
3-hydroxyacyl-CoA dehydratase (3-hydroxyhexacosyl-CoA), peroxisomal | H2O + trans-Hexacos-2-enoyl-CoA ⇌ (S)-3-Hydroxyhexacosyl-CoA | cytosol | 4.2.1.17 | - | -
biotin synthase | S + Dethiobiotin → 2 H+ + BIOT | cytosol | 2.8.1.6 | - | -
mevalonate kinase (gtp) | GTP + Mevalonic acid → GDP + 5-phosphomevalonate | cytosol | 2.7.1.36 | - | -
4-amino-5-hydroxymethyl-2-methylpyrimidine synthetase | AIR → Phosphate + Glycolaldehyde + Toxopyrimidine | cytosol | - | - | -
cytosine 5-methyltransferase | S-Adenosyl-L-methionine + Cytosine → S-Adenosyl-homocysteine + H+ + 5-Methylcytosine | cytosol | 2.1.1.37 | - | -
dihydroxy-acid dehydratase (2,3-dihydroxy-3-methylpentanoate) | 2,3-Dihydroxy-3-methylvalerate → H2O + (R)-2-Oxo-3-methylpentanoate | cytosol | 4.2.1.9 | - | -
Salicin 6-phosphate glucohydrolase | H2O + Salicin-6P → D-glucose-6-phosphate + Saligenin | cytosol | 3.2.1.86 | - | -
xylan 1,4-beta-xylosidase | H2O + 1,4-beta-D-Xylan ⇌ Xylose | cytosol | 3.2.1.37 | - | -
fatty-acid--CoA ligase (Iso-C16:1) | ATP + CoA + Fatty acid (Iso-C16:1) → PPi + AMP + Iso-C16:1 CoA | cytosol | 6.2.1.3 | - | -
fatty-acid--CoA ligase (anteiso-C17:1) | ATP + CoA + Fatty acid (Anteiso-C17:1) → PPi + AMP + Anteiso-C17:1 CoA | cytosol | 6.2.1.3 | - | -
fatty-acid--CoA ligase (Iso-C17:1) | ATP + CoA + Fatty acid (Iso-C17:1) → PPi + AMP + Iso-C17:1 CoA | cytosol | 6.2.1.3 | - | -
dCMP deaminase (CMP) | H2O + CMP + H+ → NH3 + UMP | cytosol | 3.5.4.12 | - | -
NAD kinase (GTP) | NAD + GTP → NADP + GDP | cytosol | 2.7.1.23 | - | -
NAD kinase (dGTP) | NAD + dGTP → NADP + dGDP | cytosol | 2.7.1.23 | - | -
NAD kinase (dTTP) | NAD + TTP → NADP + dTDP | cytosol | 2.7.1.23 | - | -
2,3-diketo-5-methylthio-1-phosphopentane degradation reaction | 3 H2O + 2,3-diketo5-methylthio-1-phosphopentane → Phosphate + Formate + 7 H+ + 4-methylthio 2-oxobutyrate | cytosol | - | - | -
cob(I)alamin adenosyltransferase | H2O + ATP + Cbl ⇌ Phosphate + PPi + Calomide | cytosol | 2.5.1.17 | - | -
Phosphatidylglycerol phosphate phosphatase (Ecoli) | H2O + Phosphatidylglycerophosphate → Phosphate + H+ + Phospatidylglycerol (Ecoli) | cytosol | 3.1.3.27 | - | -
CDP-glycerol:poly(glycerophosphate) glycerophosphotransferase | 45 CDPglycerol + N-Acetyl-beta-D-mannosaminyl-1,4-N-acetyl-D- glucosaminyldiphosphoundecaprenol → 45 CMP + Prenol-45n teichoic acid | cytosol | 2.7.8.12 | - | -
isoheptadecanoyl-phosphatidylserine decarboxylase | CO2 + Diisoheptadecanoylphosphatidylethanolamine → 2 H+ + Diisoheptadecanoylphosphatidylserine | cytosol | 4.1.1.65 | - | -
anteisoheptadecanoyl-phosphatidylserine decarboxylase | CO2 + Dianteisoheptadecanoylphosphatidylethanolamine → 2 H+ + Dianteisoheptadecanoylphosphatidylserine | cytosol | 4.1.1.65 | - | -
isotetradecanoyl-phosphatidylserine decarboxylase | CO2 + Diisotetradecanoylphosphatidylethanolamine → 2 H+ + Diisotetradecanoylphosphatidylserine | cytosol | 4.1.1.65 | - | -
isopentadecanoyl-phosphatidylserine decarboxylase | CO2 + Diisopentadecanoylphosphatidylethanolamine → 2 H+ + Diisopentadecanoylphosphatidylserine | cytosol | 4.1.1.65 | - | -
anteisopentadecanoyl-phosphatidylserine decarboxylase | CO2 + Dianteisopentadecanoylphosphatidylethanolamine → 2 H+ + Dianteisopentadecanoylphosphatidylserine | cytosol | 4.1.1.65 | - | -
isohexadecanoyl-phosphatidylserine decarboxylase | CO2 + Diisohexadecanoylphosphatidylethanolamine → 2 H+ + Diisohexadecanoylphosphatidylserine | cytosol | 4.1.1.65 | - | -
isoheptadecanoyl-Diacylglycerol kinase | ATP + 1,2-Diisoheptadecanoyl-sn-glycerol → ADP + 1,2-diisoheptadecanoyl-sn-glycerol 3-phosphate | cytosol | 2.7.1.107 | - | -
anteisoheptadecanoyl-Diacylglycerol kinase | ATP + 1,2-Dianteisoheptadecanoyl-sn-glycerol → ADP + 1,2-dianteisoheptadecanoyl-sn-glycerol 3-phosphate | cytosol | 2.7.1.107 | - | -
isotetradecanoyl-Diacylglycerol kinase | ATP + 1,2-Diisotetradecanoyl-sn-glycerol → ADP + 1,2-diisotetradecanoyl-sn-glycerol 3-phosphate | cytosol | 2.7.1.107 | - | -
isopentadecanoyl-Diacylglycerol kinase | ATP + 1,2-Diisopentadecanoyl-sn-glycerol → ADP + 1,2-diisopentadecanoyl-sn-glycerol 3-phosphate | cytosol | 2.7.1.107 | - | -
anteisopentadecanoyl-Diacylglycerol kinase | ATP + 1,2-Dianteisopentadecanoyl-sn-glycerol → ADP + 1,2-dianteisopentadecanoyl-sn-glycerol 3-phosphate | cytosol | 2.7.1.107 | - | -
isohexadecanoyl-Diacylglycerol kinase | ATP + 1,2-Diisohexadecanoyl-sn-glycerol → ADP + 1,2-diisohexadecanoyl-sn-glycerol 3-phosphate | cytosol | 2.7.1.107 | - | -
palmitoyl-lipoteichoic acid synthesis (n=24), linked, unsubstituted | 24 CDPglycerol + Diglucosyl-1,2 dipalmitoylglycerol → 24 CMP + Palmitoyllipoteichoic acid (n=24), linked, unsubstituted | cytosol | 2.7.8.12 | - | -
myristoyl-lipoteichoic acid synthesis (n=24), linked, unsubstituted | 24 CDPglycerol + Diglucosyl-1,2 dimyristoylglycerol → 24 CMP + Myristoyllipoteichoic acid (n=24), linked, unsubstituted | cytosol | 2.7.8.12 | - | -
stearoyl-lipoteichoic acid synthesis (n=24), linked, unsubstituted | 24 CDPglycerol + Diglucosyl-1,2 distearoylglycerol → 24 CMP + Stearoyllipoteichoic acid (n=24), linked, unsubstituted | cytosol | 2.7.8.12 | - | -
isoheptadecanoyl-lipoteichoic acid synthesis (n=24), linked, unsubstituted | 24 CDPglycerol + Diglucosyl-1,2 diisoheptadecanoylglycerol → 24 CMP + Isoheptadecanoyllipoteichoic acid (n=24), linked, unsubstituted | cytosol | 2.7.8.12 | - | -
anteisoheptadecanoyl-lipoteichoic acid synthesis (n=24), linked, unsubstituted | 24 CDPglycerol + Diglucosyl-1,2 dianteisoheptadecanoylglycerol → 24 CMP + Anteisoheptadecanoyllipoteichoic acid (n=24), linked, unsubstituted | cytosol | 2.7.8.12 | - | -
isotetradecanoyl-lipoteichoic acid synthesis (n=24), linked, unsubstituted | 24 CDPglycerol + Diglucosyl-1,2 diisotetradecanoylglycerol → 24 CMP + Isotetradecanoyllipoteichoic acid (n=24), linked, unsubstituted | cytosol | 2.7.8.12 | - | -
isopentadecanoyl-lipoteichoic acid synthesis (n=24), linked, unsubstituted | 24 CDPglycerol + Diglucosyl-1,2 diisopentadecanoylglycerol → 24 CMP + Isopentadecanoyllipoteichoic acid (n=24), linked, unsubstituted | cytosol | 2.7.8.12 | - | -
anteisopentadecanoyl-lipoteichoic acid synthesis (n=24), linked, unsubstituted | 24 CDPglycerol + Diglucosyl-1,2 dianteisopentadecanoylglycerol → 24 CMP + Anteisopentadecanoyllipoteichoic acid (n=24), linked, unsubstituted | cytosol | 2.7.8.12 | - | -
isohexadecanoyl-lipoteichoic acid synthesis (n=24), linked, unsubstituted | 24 CDPglycerol + Diglucosyl-1,2 diisohexadecanoylglycerol → 24 CMP + Isohexadecanoyllipoteichoic acid (n=24), linked, unsubstituted | cytosol | 2.7.8.12 | - | -
fatty-acid--CoA ligase (Iso-C14:0) | ATP + CoA + H+ + fa1 → PPi + AMP + Iso-C14:0 CoA | cytosol | 6.2.1.3 | - | -
fatty-acid--CoA ligase (anteiso-C15:0) | ATP + CoA + H+ + fa4 → PPi + AMP + Anteiso-C15:0 CoA | cytosol | 6.2.1.3 | - | -
fatty-acid--CoA ligase (Iso-C15:0) | ATP + CoA + H+ + fa3 → PPi + AMP + Iso-C15:0 CoA | cytosol | 6.2.1.3 | - | -
fatty-acid--CoA ligase (Iso-C16:0) | ATP + CoA + H+ + fa6 → PPi + AMP + Iso-C16:0 CoA | cytosol | 6.2.1.3 | - | -
fatty-acid--CoA ligase (anteiso-C17:0) | ATP + CoA + H+ + fa12 → PPi + AMP + Anteiso-C17:0 CoA | cytosol | 6.2.1.3 | - | -
fatty-acid--CoA ligase (Iso-C17:0) | ATP + CoA + H+ + fa11 → PPi + AMP + Iso-C17:0 CoA | cytosol | 6.2.1.3 | - | -
S-Adenosyl-L-methionine:tRNA (guanine-N1-)-methyltransferase | S-Adenosyl-L-methionine + tRNA guanine → S-Adenosyl-homocysteine + H+ + tRNA containing N1-methylguanine | cytosol | 2.1.1.31 | - | -
S-Adenosyl-L-methionine:tRNA (guanine-N7-)-methyltransferase | S-Adenosyl-L-methionine + tRNA guanine → S-Adenosyl-homocysteine + tRNA containing N7-methylguanine | cytosol | 2.1.1.33 | - | -
rxn11599 | H2O + Penicillin G → H+ + Benzylpenicilloic acid | cytosol | 3.5.2.6 | - | -
4-(phosphonooxy)threonine:NAD oxidoreductase | NAD + 4-(Phosphonooxy)-threonine ⇌ NADH + CO2 + 3-Amino-2-oxopropyl phosphate | cytosol | 1.1.1.262 | - | -
ferrochelatase | Fe2+ + Protoporphyrin ⇌ Heme + 2 H+ | cytosol | - | - | -
adenine phosphoribosyltransferase | PPi + AICAR ⇌ PRPP + C04051 | cytosol | 2.4.2.7 | - | -
3-Hydroxybutyryl-CoA-hydratase | H2O + Crotonyl-CoA ⇌ 3-Hydroxybutyryl-CoA | cytosol | - | - | -
3-Hydroxybutyryl-CoA-reductase | NAD + 3-Hydroxybutyryl-CoA ⇌ NADH + H+ + Acetoacetyl-CoA | cytosol | - | - | -
ferredoxin-NADP reductase | NADP + H+ + ferrodoxin (reduced form 4:2) ⇌ NADPH + ferrodoxin (oxidized form 4:2) | cytosol | 1.18.1.2 | - | -
proline oxidase | L-Proline + Ubiquinone-8 → H+ + 1-Pyrroline-5-carboxylate + Ubiquinol-8 | cytosol | 1.5.1.2 | - | -
Peptidoglycan subunit synthesis | 2 Undecaprenyl-diphospho-N-acetylmuramoyl--N-acetylglucosamine-L-ala-D-glu-meso-2-6-diaminopimeloyl-D-ala-D-ala → 2 H+ + 2 Bactoprenyl diphosphate + two linked disacharide pentapeptide murein units (uncrosslinked, middle of chain) | cytosol | - | - | -
[enzyme]-S-sulfanylcysteine:tRNA-uridine sulfurtransferase(ATP-hydrolysing) | ATP + tRNA uridine + C15812 ⇌ PPi + AMP + C15811 + tRNA containing s2U | cytosol | 2.8.1.4 | - | -
D-gluconate:NADP+ 2-oxidoreductase | NADPH + H+ + 2-Keto-D-gluconic acid → NADP + GLCN | cytosol | 1.1.1.215 | - | -
3,4-dihydroxy-L-phenylalanine:oxygen 4,5-oxidoreductase(decyclizing) | O2 + L-Dopa → 4,5-seco-Dopa | cytosol | 1.13.11.- | - | -
ATP:[protein]-L-tyrosine O-phosphotransferase (receptor-type) | ATP + Protein tyrosine → ADP + Protein tyrosine phosphate | cytosol | 2.7.10.1, 2.7.10.2, 2.7.12.1, 2.7.12.2 | - | -
Protein-tyrosine-phosphate phosphohydrolase | H2O + Protein tyrosine phosphate → Phosphate + H+ + Protein tyrosine | cytosol | 3.1.3.48 | - | -
Alditol:NAD+ 1-oxidoreductase | NADH + H+ + Aldose → NAD + Alditol | cytosol | 1.1.1.21 | - | -
Alditol:NADP+ 1-oxidoreductase | NADP + Alditol ⇌ NADPH + H+ + Aldose | cytosol | 1.1.1.21 | - | -